SRR9219934.asm1 (Gibbons-Lab/2021_microbiome_course_data): ATP-driven transport
Organism: an organism or community that the file does not name
13 reactions and 17 genes.
The model file names no subsystems; reactions are grouped by the subsystem or pathway that their identifiers have in BiGG, VMH, KEGG or MetaCyc, so a group may be only a fragment of its pathway.

1. L-arginine transport via ABC system, EC 3.6.3.21
   L-Arginine [extracellular space] + ATP [cytosol] + H2O [cytosol] -> ADP [cytosol] + L-Arginine [cytosol] + H+ [cytosol] + Phosphate [cytosol]
   Genes: k141_169_303 or k141_169_304 or k141_176_5 or k141_183_118 or (k141_176_5 and k141_176_6) or (k141_169_304 and k141_176_5 and k141_176_7)

2. L-asparagine transport via ABC system
   L-Asparagine [extracellular space] + ATP [cytosol] + H2O [cytosol] -> ADP [cytosol] + L-Asparagine [cytosol] + H+ [cytosol] + Phosphate [cytosol]
   Genes: k141_169_303 or k141_169_304 or k141_176_5 or k141_183_118

3. Glycine transport via ABC system
   ATP [cytosol] + Glycine [extracellular space] + H2O [cytosol] -> ADP [cytosol] + Glycine [cytosol] + H+ [cytosol] + Phosphate [cytosol]
   Genes: k141_169_303 or k141_169_304 or k141_176_5 or k141_183_118

4. L-lysine transport via ABC system, EC 3.6.3.21
   ATP [cytosol] + H2O [cytosol] + L-Lysine [extracellular space] -> ADP [cytosol] + H+ [cytosol] + L-Lysine [cytosol] + Phosphate [cytosol]
   Genes: k141_169_303 or k141_169_304 or k141_176_5 or k141_183_118

5. NAabc
   ATP [cytosol] + H2O [cytosol] + Sodium [extracellular space] -> ADP [cytosol] + H+ [cytosol] + Sodium [cytosol] + Phosphate [cytosol]
   Genes: k141_31_12

6. NO3abc
   ATP [cytosol] + H2O [cytosol] + Nitrate [extracellular space] -> ADP [cytosol] + H+ [cytosol] + Nitrate [cytosol] + Phosphate [cytosol]
   Genes: k141_183_118 or k141_206_125

7. PHEabc
   ATP [cytosol] + H2O [cytosol] + L-Phenylalanine [extracellular space] -> ADP [cytosol] + H+ [cytosol] + L-Phenylalanine [cytosol] + Phosphate [cytosol]
   Genes: k141_169_303 or k141_169_304 or k141_176_5 or k141_183_118

8. PPATabc
   ATP [cytosol] + H2O [cytosol] + Phosphonate [extracellular space] -> ADP [cytosol] + H+ [cytosol] + Phosphate [cytosol] + Phosphonate [cytosol]
   Genes: k141_75_87 or k141_75_88

9. Raffinose transport via ABC system (import)
   ATP [cytosol] + H2O [cytosol] + Raffinose [extracellular space] -> ADP [cytosol] + H+ [cytosol] + Phosphate [cytosol] + Raffinose [cytosol]
   Genes: k141_75_27 and k141_75_28 and k141_75_29

10. L-serine transport via ABC system
   ATP [cytosol] + H2O [cytosol] + L-Serine [extracellular space] -> ADP [cytosol] + H+ [cytosol] + Phosphate [cytosol] + L-Serine [cytosol]
   Genes: k141_169_303 or k141_169_304 or k141_176_5 or k141_183_118

11. L-threonine transport via ABC system
   ATP [cytosol] + H2O [cytosol] + L-Threonine [extracellular space] -> ADP [cytosol] + H+ [cytosol] + Phosphate [cytosol] + L-Threonine [cytosol]
   Genes: k141_169_303 or k141_169_304 or k141_176_5 or k141_183_118 or (k141_39_100 and k141_39_97 and k141_39_98 and k141_39_99)

12. TRPabc
   ATP [cytosol] + H2O [cytosol] + L-Tryptophan [extracellular space] -> ADP [cytosol] + H+ [cytosol] + Phosphate [cytosol] + L-Tryptophan [cytosol]
   Genes: k141_169_303 or k141_169_304 or k141_176_5 or k141_183_118

13. TYRabc
   ATP [cytosol] + H2O [cytosol] + L-Tyrosine [extracellular space] -> ADP [cytosol] + H+ [cytosol] + Phosphate [cytosol] + L-Tyrosine [cytosol]
   Genes: k141_169_303 or k141_169_304 or k141_176_5 or k141_183_118